2-Acyl-sn-glycero-3-phosphoglycerol (N-C16:0) metabolism (SMP0701062)

Organism: Pseudoflavonifractor capillosus ATCC 29799
Category: Metabolite Pathway / Metabolic
Propagated by homology from SMP0653536

Description
The metabolism of 1-Acyl-sn-glycero-3-phosphoethanolamine compounds represents a tightly coordinated sequence of biosynthetic and degradative processes that connect lipid metabolism with central carbon pathways such as glycolysis. The pathway typically begins with the formation of glycerol 3-phosphate, generated through the NADPH-dependent reduction of dihydroxyacetone phosphate (DHAP) by glycerol-3-phosphate dehydrogenase, linking the lipid pathway to glycolytic intermediates. This glycerol 3-phosphate then serves as a foundational scaffold for phospholipid biosynthesis. In the first acylation step, glycerol-3-phosphate acyltransferase transfers an acyl group from a corresponding acyl-CoA (such as lauroyl-, myristoyl-, or palmitoyl-CoA) to the sn-1 position, producing a lysophosphatidic acid (LysoPA) species. A second acyl chain, typically unsaturated, is added at the sn-2 position by 1-acylglycerol-3-phosphate O-acyltransferase, forming a fully acylated phosphatidic acid (PA). This PA is then activated by CDP-diglyceride synthetase using cytidine triphosphate (CTP) to yield CDP-diacylglycerol (CDP-DG), a key intermediate in the biosynthesis of phospholipids. Through the action of phosphatidylserine synthase, L-serine is incorporated to form phosphatidylserine (PS), which is subsequently decarboxylated by phosphatidylserine decarboxylase to produce phosphatidylethanolamine (PE). This PE can then undergo N-acylation of its ethanolamine headgroup, catalyzed by phospholipase A1, which transfers an additional acyl group (often saturated) from an acyl-CoA to form 1-Acyl-sn-glycero-3-phosphoethanolamine (N-acyl-PE). At this point, the N-acyl-PE molecule may function as a membrane-associated signaling or structural lipid. However, it can also be routed back into central metabolism. Glycerophosphoryl diester phosphodiesterase hydrolyzes the compound to yield 1-acyl-sn-glycerol 3-phosphate, ethanolamine, and a proton. The liberated ethanolamine is further catabolized by ethanolamine ammonia-lyase, which converts it into acetaldehyde and ammonia. Acetaldehyde is then oxidized by acetaldehyde dehydrogenase in the presence of NAD⁺ and Coenzyme A to form acetyl-CoA, a core metabolic intermediate that feeds directly into the TCA cycle or glycolysis via the acetyl-CoA.